Cardiolipin Biosynthesis CL(8:0/15:0/i-22:0/a-25:0) (SMP0231965, PW233708)

Organism: Homo sapiens
Category: Metabolite Pathway / Metabolic

Description
Cardiolipin (CL) is an important component of the inner mitochondrial membrane where it constitutes about 20% of the total lipid composition. It is essential for the optimal function of numerous enzymes that are involved in mitochondrial energy metabolism (Wikipedia). Cardiolipin biosynthesis occurs mainly in the mitochondria, but there also exists an alternative synthesis route for CDP-diacylglycerol that takes place in the endoplasmic reticulum. This second route may supplement this pathway. All membrane-localized enzymes are coloured dark green in the image. First, dihydroxyacetone phosphate (or glycerone phosphate) from glycolysis is used by the cytosolic enzyme glycerol-3-phosphate dehydrogenase [NAD(+)] to synthesize sn-glycerol 3-phosphate. Second, the mitochondrial outer membrane enzyme glycerol-3-phosphate acyltransferase esterifies an acyl-group to the sn-1 position of sn-glycerol 3-phosphate to form 1-acyl-sn-glycerol 3-phosphate (lysophosphatidic acid or LPA). Third, the enzyme 1-acyl-sn-glycerol-3-phosphate acyltransferase converts LPA into phosphatidic acid (PA or 1,2-diacyl-sn-glycerol 3-phosphate) by esterifying an acyl-group to the sn-2 position of the glycerol backbone. PA is then transferred to the inner mitochondrial membrane to continue cardiolipin synthesis. Fourth, magnesium-dependent phosphatidate cytidylyltransferase catalyzes the conversion of PA into CDP-diacylglycerol. Fifth, CDP-diacylglycerol--glycerol-3-phosphate 3-phosphatidyltransferase synthesizes phosphatidylglycerophosphate (PGP). Sixth, phosphatidylglycerophosphatase and protein-tyrosine phosphatase dephosphorylates PGP to form phosphatidylglycerol (PG). Last, cardiolipin synthase catalyzes the synthesis of cardiolipin by transferring a phosphatidyl group from a second CDP-diacylglycerol to PG. It requires a divalent metal cation cofactor.

Reactions among these elements
1. Dihydroxyacetone phosphate + NADH => Glycerol 3-phosphate + NAD; enzyme: Glycerol-3-phosphate dehydrogenase [NAD(+)], cytoplasmic (GPD1)
2. Octanoyl-CoA + Glycerol 3-phosphate => Coenzyme A + LysoPA(8:0/0:0); enzyme: Glycerol-3-phosphate acyltransferase (GPAM)
3. LysoPA(8:0/0:0) + Pentadecanoyl-CoA => Coenzyme A + PA(8:0/15:0); enzyme: 1-Acyl-sn-glycerol-3-phosphate acyltransferase epsilon

Proteins
Glycerol-3-phosphate dehydrogenase [NAD(+)], cytoplasmic (GPD1, P21695); 1-Acyl-sn-glycerol-3-phosphate acyltransferase epsilon (AGPAT5, Q9NUQ2); Phosphatidate cytidylyltransferase 2 (CDS2, O95674); CDP-diacylglycerol--glycerol-3-phosphate 3-phosphatidyltransferase, mitochondrial (PGS1, Q32NB8); Phosphatidylglycerophosphatase and protein-tyrosine phosphatase 1 (PTPMT1, Q8WUK0); Cardiolipin synthase (CRLS1, Q9UJA2); Glycerol-3-phosphate acyltransferase

Genes in the diagram
GPAM

Metabolites
CDP-DG(i-22:0/a-25:0); Coenzyme A; Cytidine monophosphate; Cytidine triphosphate; Dihydroxyacetone phosphate; Glycerol 3-phosphate; Hydrogen Ion; LysoPA(8:0/0:0); NAD; NADH; Octanoyl-CoA; PA(8:0/15:0); Pentadecanoyl-CoA; PG(16:0/16:0); Phosphate; Pyrophosphate; Water

References
PMID 16678169, PMID 21173190, PMID 22409430, PMID 18238778, PMID 24549054, PMID 7772607, PMID 14702039, PMID 17974005